Exchange and demand reactions in an organism or community that the file does not name
Subsystem of Vibrionaceae_NWS_MAG_00017__testmultiplegenomes_RAST_fbamodel_SEED_model (TheMEMOLab/SalmonMicrobialGenomeAtlas_SMGA), a genome-scale metabolic model of an organism or community that the file does not name. It holds 102 reactions.

Boundary reactions, extracellular_0, both ways: H+; Fumarate; Urea; Succinate; Pb; PPi; Putrescine; Salicin; Cd2+; Cbl; L-Lysine; Cadaverine; GLUM; D-Fructose; L-Glutamate; Na+; Ca2+; Cu2+; L-Arabinose; D-Mannitol; Cys-Gly; NH3; L-Arginine; Ornithine; Ni2+; Maltose; K+; Phosphate; Zn2+; Palmitate; Deoxycytidine; Sucrose; Dulcose; GABA; Spermidine; L-Serine; Carnitine; Xylose; L-Aspartate; N-Acetyl-D-glucosamine; L-Alanine; Ursin; Phenylpropanoate; Sorbitol; Heme; D-Alanine; Galactose; Glycine; Mg; D-Mannose; Fe2+; Formate; Sulfate; fe3; BET; Myristic acid; Mn2+; Co2+; Hg2+; D-Glucose; TRHL; L-Tyrosine; O2; Vitamin B12; Choline; ocdca; Methanol; Thiamin; L-Malate; CELB; Chitobiose; Calomide; Ala-Ala; Cl-; Oxalate; Enterobactin; Fe-enterochlin; CO2; Methane; H2; H2O; L-Glutamine; S-Adenosyl-L-methionine; L-Cysteine; L-Valine; BIOT; L-Proline; L-Leucine; L-Phenylalanine; Riboflavin; Pyridoxal; Folate; L-Asparagine; L-Threonine; PAN; L-Methionine; L-Tryptophan; L-Histidine; L-Isoleucine; Niacin.

Boundary reactions, cytosol_0, both ways: S-Adenosyl-4-methylthio-2-oxobutanoate; Biomass.